Cardiolipin Biosynthesis CL(18:2(9Z,12Z)/18:1(9Z)/18:2(9Z,12Z)/20:4(5Z,8Z,11Z,14Z)) (SMP0029370, PW030247)

Organism: Homo sapiens
Category: Metabolic

Description:
Cardiolipin (CL) is an important component of the inner mitochondrial membrane where it constitutes about 20% of the total lipid composition. It is essential for the optimal function of numerous enzymes that are involved in mitochondrial energy metabolism. (Wikipedia) Cardiolipin biosynthesis occurs mainly in the mitochondria, but there also exists an alternative synthesis route for CDP-diacylglycerol that takes place in the endoplasmic reticulum. This second route may supplement this pathway. All membrane-localized enzymes are coloured dark green in the image. First, dihydroxyacetone phosphate (or glycerone phosphate) from glycolysis is used by the cytosolic enzyme glycerol-3-phosphate dehydrogenase [NAD(+)] to synthesize sn-glycerol 3-phosphate. Second, the mitochondrial outer membrane enzyme glycerol-3-phosphate acyltransferase esterifies an acyl-group to the sn-1 position of sn-glycerol 3-phosphate to form 1-acyl-sn-glycerol 3-phosphate (lysophosphatidic acid or LPA). Third, the enzyme 1-acyl-sn-glycerol-3-phosphate acyltransferase converts LPA into phosphatidic acid (PA or 1,2-diacyl-sn-glycerol 3-phosphate) by esterifying an acyl-group to the sn-2 position of the glycerol backbone. PA is then transferred to the inner mitochondrial membrane to continue cardiolipin synthesis. Fourth, magnesium-dependent phosphatidate cytidylyltransferase catalyzes the conversion of PA into CDP-diacylglycerol. Fifth, CDP-diacylglycerol--glycerol-3-phosphate 3-phosphatidyltransferase synthesizes phosphatidylglycerophosphate (PGP). Sixth, phosphatidylglycerophosphatase and protein-tyrosine phosphatase dephosphorylates PGP to form phosphatidylglycerol (PG). Last, cardiolipin synthase catalyzes the synthesis of cardiolipin by transferring a phosphatidyl group from a second CDP-diacylglycerol to PG. It requires a divalent metal cation cofactor.

Reactions and transport:
1. NADH + Dihydroxyacetone phosphate + Hydrogen Ion => NAD + Glycerol 3-phosphate; catalyst: Glycerol-3-phosphate dehydrogenase [NAD(+)], cytoplasmic (GPD1)
2. Linoleoyl-CoA + Glycerol 3-phosphate => Coenzyme A + LPA(18:2(9Z,12Z)/0:0); catalyst: Glycerol-3-phosphate acyltransferase 1, mitochondrial (GPAM)
3. Oleoyl-CoA + LPA(18:2(9Z,12Z)/0:0) => Coenzyme A + PA(18:2(9Z,12Z)/18:1(9Z)); catalyst: 1-acyl-sn-glycerol-3-phosphate acyltransferase epsilon (AGPAT5)
4. Cytidine triphosphate + PA(18:2(9Z,12Z)/18:1(9Z)) => CDP-DG(18:2(9Z,12Z)/18:1(9Z)) + Pyrophosphate; catalyst: Phosphatidate cytidylyltransferase 2 (CDS2); EC 2.7.7.41
5. CDP-DG(18:2(9Z,12Z)/18:1(9Z)) + Glycerol 3-phosphate => Cytidine monophosphate + PGP(18:2(9Z,12Z)/18:1(9Z)); catalyst: CDP-diacylglycerol--glycerol-3-phosphate 3-phosphatidyltransferase, mitochondrial (PGS1); EC 2.7.8.5
6. Water + PGP(18:2(9Z,12Z)/18:1(9Z)) => PG(18:2(9Z,12Z)/18:1(9Z)) + Phosphate; catalyst: Phosphatidylglycerophosphatase and protein-tyrosine phosphatase 1 (PTPMT1)
7. PG(18:2(9Z,12Z)/18:1(9Z)) + CDP-DG(18:2(9Z,12Z)/20:4(5Z,8Z,11Z,14Z)) => Cytidine monophosphate + CL(18:2(9Z,12Z)/18:1(9Z)/18:2(9Z,12Z)/20:4(5Z,8Z,11Z,14Z)); catalyst: Cardiolipin synthase (CRLS1)

Linked pathways:
Glycolysis via Dihydroxyacetone phosphate

Proteins:
Phosphatidate cytidylyltransferase 2 (CDS2, O95674); Cardiolipin synthase (CRLS1, Q9UJA2); CDP-diacylglycerol--glycerol-3-phosphate 3-phosphatidyltransferase, mitochondrial (PGS1, Q32NB8); Glycerol-3-phosphate acyltransferase 1, mitochondrial (GPAM, Q9HCL2); Glycerol-3-phosphate dehydrogenase [NAD(+)], cytoplasmic (GPD1, P21695); Phosphatidylglycerophosphatase and protein-tyrosine phosphatase 1 (PTPMT1, Q8WUK0); 1-acyl-sn-glycerol-3-phosphate acyltransferase epsilon (AGPAT5, Q9NUQ2)

Metabolites:
CDP-DG(18:2(9Z,12Z)/18:1(9Z)); CDP-DG(18:2(9Z,12Z)/20:4(5Z,8Z,11Z,14Z)); CL(18:2(9Z,12Z)/18:1(9Z)/18:2(9Z,12Z)/20:4(5Z,8Z,11Z,14Z)); Coenzyme A; Cytidine monophosphate; Cytidine triphosphate; Dihydroxyacetone phosphate; Glycerol 3-phosphate; Hydrogen Ion; LPA(18:2(9Z,12Z)/0:0); Linoleoyl-CoA; NAD; NADH; Oleoyl-CoA; PA(18:2(9Z,12Z)/18:1(9Z)); PG(18:2(9Z,12Z)/18:1(9Z)); PGP(18:2(9Z,12Z)/18:1(9Z)); Phosphate; Pyrophosphate; Water

References:
PMID 16678169, PMID 21173190, PMID 22409430, PMID 18238778, PMID 16460752, PMID 24549054, PMID 7772607, PMID 14702039, PMID 17974005